Fatty acid biosynthesis - Vibrio anguillarum M3
KEGG pathway lag00061
Organism: Vibrio anguillarum M3 (Prokaryotes > Bacteria > other Gammaproteobacteria > Vibrio)
Genes are placed on KEGG's reference pathway by orthology. The organism may not use every step.
Class: Metabolism > Lipid metabolism

Fatty acid biosynthesis, elongation (module M00083, complete in this genome)
1. Acetyl-[acyl-carrier protein] + Malonyl-[acyl-carrier protein] => Acetoacetyl-[acp]. Acetyl-[acyl-carrier protein] + Malonyl-[acyl-carrier protein] <=> Acetoacetyl-[acp] + CO2 + Acyl-carrier protein (R04355, EC 2.3.1.179, 2.3.1.41). Catalysed by 3-oxoacyl-[acyl-carrier-protein] synthase I: N175_05445, N175_06235; 3-oxoacyl-[acyl-carrier-protein] synthase II: N175_05890, N175_06220.
2. Acetoacetyl-[acp] <=> (3R)-3-Hydroxybutanoyl-[acyl-carrier protein]. (3R)-3-Hydroxybutanoyl-[acyl-carrier protein] + NADP+ <=> Acetoacetyl-[acp] + NADPH + H+ (R04533, EC 1.1.1.100). Catalysed by 3-oxoacyl-[acyl-carrier protein] reductase: fabG (N175_05880), fabG (N175_06225).
3. (3R)-3-Hydroxybutanoyl-[acyl-carrier protein] <=> But-2-enoyl-[acyl-carrier protein]. (3R)-3-Hydroxybutanoyl-[acyl-carrier protein] <=> But-2-enoyl-[acyl-carrier protein] + H2O (R04428, EC 4.2.1.59). Catalysed by 3-hydroxyacyl-[acyl-carrier protein] dehydratase / trans-2-decenoyl-[acyl-carrier protein] isomerase: N175_08535; 3-hydroxyacyl-[acyl-carrier-protein] dehydratase: N175_04750.
4. But-2-enoyl-[acyl-carrier protein] <=> Butyryl-[acp]. Butyryl-[acp] + NAD+ <=> But-2-enoyl-[acyl-carrier protein] + NADH + H+ (R04429, EC 1.3.1.9). Catalysed by enoyl-[acyl-carrier protein] reductase / trans-2-enoyl-CoA reductase (NAD+): N175_06885, N175_15570.
5. Butyryl-[acp] + Malonyl-[acyl-carrier protein] => 3-Oxohexanoyl-[acp]. Butyryl-[acp] + Malonyl-[acyl-carrier protein] <=> 3-Oxohexanoyl-[acp] + CO2 + Acyl-carrier protein (R04952, EC 2.3.1.179, 2.3.1.41). Catalysed by 3-oxoacyl-[acyl-carrier-protein] synthase I: N175_05445, N175_06235; 3-oxoacyl-[acyl-carrier-protein] synthase II: N175_05890, N175_06220.
6. 3-Oxohexanoyl-[acp] <=> (3R)-3-Hydroxyhexanoyl-[acyl-carrier protein]. (3R)-3-Hydroxyhexanoyl-[acyl-carrier protein] + NADP+ <=> 3-Oxohexanoyl-[acp] + NADPH + H+ (R04953, EC 1.1.1.100). Catalysed by 3-oxoacyl-[acyl-carrier protein] reductase: fabG.
7. (3R)-3-Hydroxyhexanoyl-[acyl-carrier protein] <=> trans-Hex-2-enoyl-[acp]. (3R)-3-Hydroxyhexanoyl-[acyl-carrier protein] <=> trans-Hex-2-enoyl-[acp] + H2O (R04954, EC 4.2.1.59). Catalysed by 3-hydroxyacyl-[acyl-carrier protein] dehydratase / trans-2-decenoyl-[acyl-carrier protein] isomerase: N175_08535; 3-hydroxyacyl-[acyl-carrier-protein] dehydratase: N175_04750.
8. trans-Hex-2-enoyl-[acp] <=> Hexanoyl-[acp]. Hexanoyl-[acp] + NAD+ <=> trans-Hex-2-enoyl-[acp] + NADH + H+ (R04955, EC 1.3.1.9). Catalysed by enoyl-[acyl-carrier protein] reductase / trans-2-enoyl-CoA reductase (NAD+): N175_06885, N175_15570.
9. Hexanoyl-[acp] + Malonyl-[acyl-carrier protein] => 3-Oxooctanoyl-[acp]. Hexanoyl-[acp] + Malonyl-[acyl-carrier protein] <=> 3-Oxooctanoyl-[acp] + CO2 + Acyl-carrier protein (R04957, EC 2.3.1.179, 2.3.1.41). Catalysed by 3-oxoacyl-[acyl-carrier-protein] synthase I: N175_05445, N175_06235; 3-oxoacyl-[acyl-carrier-protein] synthase II: N175_05890, N175_06220.
10. 3-Oxooctanoyl-[acp] <=> (3R)-3-Hydroxyoctanoyl-[acyl-carrier protein]. (3R)-3-Hydroxyoctanoyl-[acyl-carrier protein] + NADP+ <=> 3-Oxooctanoyl-[acp] + NADPH + H+ (R04536, EC 1.1.1.100). Catalysed by 3-oxoacyl-[acyl-carrier protein] reductase: fabG.
11. (3R)-3-Hydroxyoctanoyl-[acyl-carrier protein] <=> trans-Oct-2-enoyl-[acp]. (3R)-3-Hydroxyoctanoyl-[acyl-carrier protein] <=> trans-Oct-2-enoyl-[acp] + H2O (R04537, EC 4.2.1.59). Catalysed by 3-hydroxyacyl-[acyl-carrier protein] dehydratase / trans-2-decenoyl-[acyl-carrier protein] isomerase: N175_08535; 3-hydroxyacyl-[acyl-carrier-protein] dehydratase: N175_04750.
12. trans-Oct-2-enoyl-[acp] <=> Octanoyl-[acp]. Octanoyl-[acp] + NAD+ <=> trans-Oct-2-enoyl-[acp] + NADH + H+ (R04958, EC 1.3.1.9). Catalysed by enoyl-[acyl-carrier protein] reductase / trans-2-enoyl-CoA reductase (NAD+): N175_06885, N175_15570.
13. Octanoyl-[acp] + Malonyl-[acyl-carrier protein] => 3-Oxodecanoyl-[acp]. Octanoyl-[acp] + Malonyl-[acyl-carrier protein] <=> 3-Oxodecanoyl-[acp] + CO2 + Acyl-carrier protein (R04960, EC 2.3.1.179, 2.3.1.41). Catalysed by 3-oxoacyl-[acyl-carrier-protein] synthase I: N175_05445, N175_06235; 3-oxoacyl-[acyl-carrier-protein] synthase II: N175_05890, N175_06220.
14. 3-Oxodecanoyl-[acp] <=> (3R)-3-Hydroxydecanoyl-[acyl-carrier protein]. (3R)-3-Hydroxydecanoyl-[acyl-carrier protein] + NADP+ <=> 3-Oxodecanoyl-[acp] + NADPH (R04534, EC 1.1.1.100). Catalysed by 3-oxoacyl-[acyl-carrier protein] reductase: fabG.
15. (3R)-3-Hydroxydecanoyl-[acyl-carrier protein] <=> trans-Dec-2-enoyl-[acp]. (3R)-3-Hydroxydecanoyl-[acyl-carrier protein] <=> trans-Dec-2-enoyl-[acp] + H2O (R04535, EC 4.2.1.59). Catalysed by 3-hydroxyacyl-[acyl-carrier protein] dehydratase / trans-2-decenoyl-[acyl-carrier protein] isomerase: N175_08535; 3-hydroxyacyl-[acyl-carrier-protein] dehydratase: N175_04750.
16. trans-Dec-2-enoyl-[acp] <=> Decanoyl-[acp]. Decanoyl-[acp] + NAD+ <=> trans-Dec-2-enoyl-[acp] + NADH + H+ (R04961, EC 1.3.1.9). Catalysed by enoyl-[acyl-carrier protein] reductase / trans-2-enoyl-CoA reductase (NAD+): N175_06885, N175_15570.
17. Decanoyl-[acp] + Malonyl-[acyl-carrier protein] => 3-Oxododecanoyl-[acp]. Decanoyl-[acp] + Malonyl-[acyl-carrier protein] <=> 3-Oxododecanoyl-[acp] + CO2 + Acyl-carrier protein (R04963, EC 2.3.1.179, 2.3.1.41). Catalysed by 3-oxoacyl-[acyl-carrier-protein] synthase I: N175_05445, N175_06235; 3-oxoacyl-[acyl-carrier-protein] synthase II: N175_05890, N175_06220.
18. 3-Oxododecanoyl-[acp] <=> (3R)-3-Hydroxydodecanoyl-[acyl-carrier protein]. (3R)-3-Hydroxydodecanoyl-[acyl-carrier protein] + NADP+ <=> 3-Oxododecanoyl-[acp] + NADPH + H+ (R04964, EC 1.1.1.100). Catalysed by 3-oxoacyl-[acyl-carrier protein] reductase: fabG.
19. (3R)-3-Hydroxydodecanoyl-[acyl-carrier protein] <=> trans-Dodec-2-enoyl-[acp]. (3R)-3-Hydroxydodecanoyl-[acyl-carrier protein] <=> trans-Dodec-2-enoyl-[acp] + H2O (R04965, EC 4.2.1.59). Catalysed by 3-hydroxyacyl-[acyl-carrier protein] dehydratase / trans-2-decenoyl-[acyl-carrier protein] isomerase: N175_08535; 3-hydroxyacyl-[acyl-carrier-protein] dehydratase: N175_04750.
20. trans-Dodec-2-enoyl-[acp] <=> Dodecanoyl-[acyl-carrier protein]. Dodecanoyl-[acyl-carrier protein] + NAD+ <=> trans-Dodec-2-enoyl-[acp] + NADH + H+ (R04724, EC 1.3.1.9). Catalysed by enoyl-[acyl-carrier protein] reductase / trans-2-enoyl-CoA reductase (NAD+): N175_06885, N175_15570.
21. Dodecanoyl-[acyl-carrier protein] + Malonyl-[acyl-carrier protein] => 3-Oxotetradecanoyl-[acp]. Dodecanoyl-[acyl-carrier protein] + Malonyl-[acyl-carrier protein] <=> 3-Oxotetradecanoyl-[acp] + CO2 + Acyl-carrier protein (R04726, EC 2.3.1.179, 2.3.1.41). Catalysed by 3-oxoacyl-[acyl-carrier-protein] synthase I: N175_05445, N175_06235; 3-oxoacyl-[acyl-carrier-protein] synthase II: N175_05890, N175_06220.
22. 3-Oxotetradecanoyl-[acp] <=> (3R)-3-Hydroxytetradecanoyl-[acyl-carrier protein]. (3R)-3-Hydroxytetradecanoyl-[acyl-carrier protein] + NADP+ <=> 3-Oxotetradecanoyl-[acp] + NADPH + H+ (R04566, EC 1.1.1.100). Catalysed by 3-oxoacyl-[acyl-carrier protein] reductase: fabG.
23. (3R)-3-Hydroxytetradecanoyl-[acyl-carrier protein] <=> trans-Tetradec-2-enoyl-[acp]. (3R)-3-Hydroxytetradecanoyl-[acyl-carrier protein] <=> trans-Tetradec-2-enoyl-[acp] + H2O (R04568, EC 4.2.1.59). Catalysed by 3-hydroxyacyl-[acyl-carrier protein] dehydratase / trans-2-decenoyl-[acyl-carrier protein] isomerase: N175_08535; 3-hydroxyacyl-[acyl-carrier-protein] dehydratase: N175_04750.
24. trans-Tetradec-2-enoyl-[acp] <=> Tetradecanoyl-[acp]. Tetradecanoyl-[acp] + NAD+ <=> trans-Tetradec-2-enoyl-[acp] + NADH + H+ (R04966, EC 1.3.1.9). Catalysed by enoyl-[acyl-carrier protein] reductase / trans-2-enoyl-CoA reductase (NAD+): N175_06885, N175_15570.
25. Tetradecanoyl-[acp] + Malonyl-[acyl-carrier protein] => 3-Oxohexadecanoyl-[acp]. Tetradecanoyl-[acp] + Malonyl-[acyl-carrier protein] <=> 3-Oxohexadecanoyl-[acp] + CO2 + Acyl-carrier protein (R04968, EC 2.3.1.179, 2.3.1.41). Catalysed by 3-oxoacyl-[acyl-carrier-protein] synthase I: N175_05445, N175_06235; 3-oxoacyl-[acyl-carrier-protein] synthase II: N175_05890, N175_06220.
26. 3-Oxohexadecanoyl-[acp] <=> (3R)-3-Hydroxypalmitoyl-[acyl-carrier protein]. (3R)-3-Hydroxypalmitoyl-[acyl-carrier protein] + NADP+ <=> 3-Oxohexadecanoyl-[acp] + NADPH + H+ (R04543, EC 1.1.1.100). Catalysed by 3-oxoacyl-[acyl-carrier protein] reductase: fabG.
27. (3R)-3-Hydroxypalmitoyl-[acyl-carrier protein] <=> trans-Hexadec-2-enoyl-[acp]. (3R)-3-Hydroxypalmitoyl-[acyl-carrier protein] <=> trans-Hexadec-2-enoyl-[acp] + H2O (R04544, EC 4.2.1.59). Catalysed by 3-hydroxyacyl-[acyl-carrier protein] dehydratase / trans-2-decenoyl-[acyl-carrier protein] isomerase: N175_08535; 3-hydroxyacyl-[acyl-carrier-protein] dehydratase: N175_04750.
28. trans-Hexadec-2-enoyl-[acp] <=> Hexadecanoyl-[acp]. Hexadecanoyl-[acp] + NAD+ <=> trans-Hexadec-2-enoyl-[acp] + NADH + H+ (R04969, EC 1.3.1.9). Catalysed by enoyl-[acyl-carrier protein] reductase / trans-2-enoyl-CoA reductase (NAD+): N175_06885, N175_15570.

Fatty acid biosynthesis, initiation (module M00082, complete in this genome)
1. Acetyl-CoA <=> Malonyl-CoA. ATP + Acetyl-CoA + HCO3- <=> ADP + Orthophosphate + Malonyl-CoA (R00742, EC 6.4.1.2). Catalysed by acetyl-CoA carboxylase, biotin carboxylase subunit: N175_02420; acetyl-CoA carboxylase carboxyl transferase subunit alpha: N175_04775; acetyl-CoA carboxylase carboxyl transferase subunit beta: N175_10590; acetyl-CoA carboxylase biotin carboxyl carrier protein: N175_02425.
2. Malonyl-CoA => Malonyl-[acyl-carrier protein]. Malonyl-CoA + Acyl-carrier protein <=> CoA + Malonyl-[acyl-carrier protein] (R01626, EC 2.3.1.39). Catalysed by [acyl-carrier-protein] S-malonyltransferase: N175_05875.
3. From the substrate of step 1: Acetyl-CoA => Acetyl-[acyl-carrier protein]. Reaction R01624. No gene is listed for this step.
4. Acetyl-[acyl-carrier protein] + Malonyl-[acyl-carrier protein] => Acetoacetyl-[acp]. Reaction R04355 (N175_05445, N175_06235, N175_05890, N175_06220), as in step 1 of module M00083.
- Alternative to steps 3-4: Acetyl-CoA + Malonyl-[acyl-carrier protein] => Acetoacetyl-[acp]. Acetyl-CoA + Malonyl-[acyl-carrier protein] <=> Acetoacetyl-[acp] + CoA + CO2 (R10707, EC 2.3.1.180). Catalysed by 3-oxoacyl-[acyl-carrier-protein] synthase III: N175_05870, N175_15390.

Further reactions
- Hexadecanoic acid => Palmitoyl-CoA. ATP + Hexadecanoic acid + CoA <=> AMP + Palmitoyl-CoA + Diphosphate (R01280, EC 6.2.1.3). Catalysed by long-chain-fatty-acid---CoA ligase: N175_03650, N175_04320, N175_06110, N175_10145.
- Acyl-[acyl-carrier protein] + Malonyl-[acyl-carrier protein] => 3-Oxoacyl-[acyl-carrier protein]. Acyl-[acyl-carrier protein] + Malonyl-[acyl-carrier protein] <=> 3-Oxoacyl-[acyl-carrier protein] + CO2 + Acyl-carrier protein (R02768, EC 2.3.1.179, 2.3.1.41). Catalysed by 3-oxoacyl-[acyl-carrier-protein] synthase I: N175_05445, N175_06235; 3-oxoacyl-[acyl-carrier-protein] synthase II: N175_05890, N175_06220.
- 3-Oxoacyl-[acyl-carrier protein] <=> (3R)-3-Hydroxyacyl-[acyl-carrier protein]. (3R)-3-Hydroxyacyl-[acyl-carrier protein] + NADP+ <=> 3-Oxoacyl-[acyl-carrier protein] + NADPH + H+ (R02767, EC 1.1.1.100). Catalysed by 3-oxoacyl-[acyl-carrier protein] reductase: fabG.
- (3R)-3-Hydroxyacyl-[acyl-carrier protein] <=> trans-2,3-Dehydroacyl-[acyl-carrier protein]. (3R)-3-Hydroxyacyl-[acyl-carrier protein] <=> trans-2,3-Dehydroacyl-[acyl-carrier protein] + H2O (R10208, EC 4.2.1.59). Catalysed by 3-hydroxyacyl-[acyl-carrier protein] dehydratase / trans-2-decenoyl-[acyl-carrier protein] isomerase: N175_08535; 3-hydroxyacyl-[acyl-carrier-protein] dehydratase: N175_04750.
- trans-2,3-Dehydroacyl-[acyl-carrier protein] <=> Acyl-[acyl-carrier protein]. Acyl-[acyl-carrier protein] + NAD+ <=> trans-2,3-Dehydroacyl-[acyl-carrier protein] + NADH + H+ (R01403, EC 1.3.1.9). Catalysed by enoyl-[acyl-carrier protein] reductase / trans-2-enoyl-CoA reductase (NAD+): N175_06885, N175_15570.
- Hexadecanoyl-[acp] + Malonyl-[acyl-carrier protein] => 3-Oxostearoyl-[acp]. Hexadecanoyl-[acp] + Malonyl-[acyl-carrier protein] <=> 3-Oxostearoyl-[acp] + Acyl-carrier protein + CO2 (R07762, EC 2.3.1.179, 2.3.1.41). Catalysed by 3-oxoacyl-[acyl-carrier-protein] synthase I: N175_05445, N175_06235; 3-oxoacyl-[acyl-carrier-protein] synthase II: N175_05890, N175_06220.
- 3-Oxostearoyl-[acp] <=> (3R)-3-Hydroxyoctadecanoyl-[acyl-carrier protein]. 3-Oxostearoyl-[acp] + NADPH + H+ <=> (3R)-3-Hydroxyoctadecanoyl-[acyl-carrier protein] + NADP+ (R07763, EC 1.1.1.100). Catalysed by 3-oxoacyl-[acyl-carrier protein] reductase: fabG.
- (3R)-3-Hydroxyoctadecanoyl-[acyl-carrier protein] <=> (2E)-Octadecenoyl-[acp]. (3R)-3-Hydroxyoctadecanoyl-[acyl-carrier protein] <=> (2E)-Octadecenoyl-[acp] + H2O (R07764, EC 2.3.1.-, 4.2.1.-). Catalysed by 3-hydroxyacyl-[acyl-carrier-protein] dehydratase: N175_04750.
- trans-Dec-2-enoyl-[acp] <=> cis-Dec-3-enoyl-[acp] (R07639, EC 5.3.3.14). Catalysed by 3-hydroxyacyl-[acyl-carrier protein] dehydratase / trans-2-decenoyl-[acyl-carrier protein] isomerase: N175_08535.
- Long-chain fatty acid => Long-chain acyl-CoA. ATP + Long-chain fatty acid + CoA <=> AMP + Diphosphate + Long-chain acyl-CoA (R00390, EC 6.2.1.3). Catalysed by long-chain-fatty-acid---CoA ligase: N175_03650, N175_04320, N175_06110, N175_10145.

Compounds on the reference map, across all species
Acetyl-CoA; Malonyl-CoA; Palmitoyl-CoA; Acyl-[acyl-carrier protein]; Acyl-carrier protein; Hexadecanoic acid; Malonate; Long-chain fatty acid; 3-Oxoacyl-[acyl-carrier protein]; trans-2,3-Dehydroacyl-[acyl-carrier protein]; (9Z)-Octadecenoic acid; Oleoyl-[acyl-carrier protein]; Malonyl-[acyl-carrier protein]; (3R)-3-Hydroxyacyl-[acyl-carrier protein]; Octadecanoic acid; Decanoic acid; Dodecanoic acid; Long-chain acyl-CoA; Acetyl-[acyl-carrier protein]; Octadecanoyl-[acyl-carrier protein]; cis-Dec-3-enoyl-[acp]; But-2-enoyl-[acyl-carrier protein]; (3R)-3-Hydroxybutanoyl-[acyl-carrier protein]; (3R)-3-Hydroxydecanoyl-[acyl-carrier protein]; (3R)-3-Hydroxyoctanoyl-[acyl-carrier protein]; (3R)-3-Hydroxypalmitoyl-[acyl-carrier protein]; (3R)-3-Hydroxytetradecanoyl-[acyl-carrier protein]; Dodecanoyl-[acyl-carrier protein]; Acetoacetyl-[acp]; Butyryl-[acp]; 3-Oxohexanoyl-[acp]; (3R)-3-Hydroxyhexanoyl-[acyl-carrier protein]; trans-Hex-2-enoyl-[acp]; Hexanoyl-[acp]; 3-Oxooctanoyl-[acp]; trans-Oct-2-enoyl-[acp]; Octanoyl-[acp]; 3-Oxodecanoyl-[acp]; trans-Dec-2-enoyl-[acp]; Decanoyl-[acp]; 3-Oxododecanoyl-[acp]; (3R)-3-Hydroxydodecanoyl-[acyl-carrier protein]; trans-Dodec-2-enoyl-[acp]; 3-Oxotetradecanoyl-[acp]; trans-Tetradec-2-enoyl-[acp]; Tetradecanoyl-[acp]; 3-Oxohexadecanoyl-[acp]; trans-Hexadec-2-enoyl-[acp]; Hexadecanoyl-[acp]; Octanoic acid; Tetradecanoic acid; (9Z)-Hexadecenoic acid; 3-Oxostearoyl-[acp]; (3R)-3-Hydroxyoctadecanoyl-[acyl-carrier protein]; (2E)-Octadecenoyl-[acp]; Hexadecenoyl-[acyl-carrier protein]; Long-chain acyl-[acyl-carrier protein]; n-7 Unsaturated acyl-[acyl-carrier protein]

Modules complete in this genome
- beta-Oxidation, acyl-CoA synthesis (M00086)
- Fatty acid biosynthesis, initiation (M00082)
- Fatty acid biosynthesis, elongation (M00083)

Related pathways
- Citrate cycle (TCA cycle); Fatty acid degradation; Mycolic acid biosynthesis; beta-Alanine metabolism; Glycerolipid metabolism; Glycerophospholipid metabolism; Pyruvate metabolism; Lipoic acid metabolism
